N-acetyl-D-galactosamine degradation in an organism or community that the file does not name
Subsystem of L_lactis_310 (DriesClose/Validation-PaRMMoSaHN), a genome-scale metabolic model of an organism or community that the file does not name. It holds 5 reactions and 4 genes.

1. N-Acetyl-D-glucosamine-6-phosphate amidohydrolase, EC 3.5.1.25, 3.5.1.80
   H2O + N-Acetyl-D-glucosamine 6-phosphate → Acetate + D-Glucosamine phosphate  (cytosol)
   Genes: MAHDIM_07595

2. N-Acetyl-D-galactosamine 6-phosphate amidohydrolase, EC 3.5.1.25, 3.5.1.80
   H2O + N-Acetyl-D-galactosamine 6-phosphate ⇌ Acetate + D-Galactosamine 6-phosphate  (cytosol)
   Genes: MAHDIM_07595

3. rxn11877, EC 5.3.1.-
   H2O + D-Galactosamine 6-phosphate → H+ + NH3 + D-Tagatose 6-phosphate  (cytosol)
   Genes: MAHDIM_07595

4. ATP:D-tagatose-6-phosphate 1-phosphotransferase, EC 2.7.1.11
   ATP + D-Tagatose 6-phosphate → H+ + ADP + D-Tagatose 1,6-biphosphate  (cytosol)
   Genes: MAHDIM_05885 or MAHDIM_07590

5. D-tagatose 1,6-bisphosphate D-glyceraldehyde-3-phosphate-lyase (glycerone-phosphate-forming), EC 4.1.2.40
   D-Tagatose 1,6-biphosphate ⇌ Glycerone-phosphate + Glyceraldehyde3-phosphate  (cytosol)
   Genes: MAHDIM_11065

Genes: MAHDIM_11065, MAHDIM_07595, MAHDIM_05885, MAHDIM_07590